AGORA2 Enterococcus faecalis T11, a genome-scale metabolic model of Enterococcus faecalis T11: subsystems with one or two reactions

Cyanoamino acid metabolism
- L-3-Cyanoalanine + 2 proton ⇌ 3-Aminopropiononitrile + Carbon dioxide in the cytosol. 3-cyano-L-alanine carboxy-lyase (3-aminopropiononitrile-forming), encoded by WP_002379214.1.
- (Z)-Phenylacetaldehyde oxime ⇌ Benzyl cyanide + Water in the cytosol. (Z)-phenylacetaldehyde-oxime hydro-lyase, encoded by WP_002355728.1 or EFMG_RS07185.

Carbon fixation pathways in prokaryotes
- 3-hydroxypropanoyl-CoA(4-) ⇌ Water + acryloyl-CoA(4-) in the cytosol. 3-Hydroxypropionyl-CoA hydro-lyase, encoded by WP_002357164.1.

Aminobenzoate degradation
- 4-nitrophenyl phosphate(2-) + Water → proton + hydrogenphosphate + 4-Hydroxynitrobenzene, p-Nitrophenol in the cytosol. 4-Nitrophenyl phosphate phosphohydrolase (EC 3.1.3.1, 3.1.3.2, 3.1.3.41), encoded by WP_002361977.1 or EFMG_RS03975 or WP_002355086.1.

Tropane, piperidine and pyridine alkaloid biosynthesis
- Acetyl-CoA + Pseudotropine ⇌ Acetylpseudotropine + Coenzyme A in the cytosol. acetyl-CoA:pseudotropine O-acetyltransferase, encoded by EFMG_RS12030.
- Acyl coenzyme A + Pseudotropine ⇌ Coenzyme A + proton + O-Acylpseudotropine in the cytosol. acyl-CoA:pseudotropine O-acyltransferase, encoded by EFMG_RS12030.

Atrazine degradation
- Biuret + Water ⇌ Allophanate + Ammonium in the cytosol. biuret amidohydrolase, encoded by EFMG_RS04395 or WP_002354981.1 or WP_002371656.1 or EFMG_RS04655.
- Biuret + Water + proton ⇌ Carbon dioxide + Ammonium + Urea in the cytosol. Biuret amidohydrolase, encoded by EFMG_RS04655 or WP_002371656.1 or WP_002354981.1 or EFMG_RS04395.

C5-branched dibasic acid metabolism
- (3S)-Citryl-CoA ⇌ Acetyl-CoA + proton + Oxaloacetate in the cytosol. (3S)-citryl-CoA oxaloacetate-lyase (acetyl-CoA-forming), encoded by WP_002415850.1.
- 2-Oxobutanoate + Carbon dioxide ⇌ proton + Methyloxaloacetate in the cytosol. methyloxaloacetate carboxy-lyase (2-oxobutanoate-forming), encoded by EFMG_RS07430 or WP_002379180.1.

Caffeine metabolism
- trans-caffeate + proton ⇌ 3,4-Dihydroxystyrene + Carbon dioxide in the cytosol. Caffeate carboxy-lyase, encoded by WP_002379214.1.

Toluene degradation
- 4-Methylmuconolactone ⇌ 3-Methylmuconolactone in the cytosol. 4-Carboxymethyl-4-methylbut-2-en-1,4-olide methylmutase, encoded by WP_002365766.1.

Nicotine degradation
- 2,3-Dimethylmalate ⇌ Propionate + Pyruvate in the cytosol. 2,3-Dimethylmalate pyruvate-lyase, encoded by WP_002361188.1.

Vitamin C metabolism
- (4R,5S)-4,5,6-trihydroxy-2,3-dioxohexanoate + Water → Carbon dioxide + L-lyxonate in the cytosol. 2, 3-Dioxo-L-Gulonate Decarboxylase (L-Lyxonate-Forming) (EC 4.1.1.-), encoded by WP_002379214.1.
- (4R,5S)-4,5,6-trihydroxy-2,3-dioxohexanoate + Water → Carbon dioxide + L-xylonate in the cytosol. 2, 3-Dioxo-L-Gulonate Decarboxylase (L-Xylonate-Forming) (EC 4.1.1.-), encoded by WP_002379214.1.

Heparan sulfate degradation
- Water + Lactulose → D-Fructose + D-Galactose in the cytosol. B-galactosidase (Lactulose), encoded by 565640.5.651_15.peg.

Bile acid metabolism
- Glycodeoxycholic Acid + Water → deoxycholic acid + Glycine + proton in the extracellular space. Glycodeoxycholate hydrolysis by bile salt hydrolase (EC 3.5.1.24), encoded by WP_002382241.1 or WP_002379533.1 or WP_002379454.1 or WP_002366997.1 or WP_002378718.1 or WP_002379724.1.
- Water + Taurodeoxycholic acid → deoxycholic acid + Taurine in the extracellular space. Taurodeoxycholate hydrolysis by bile salt hydrolase (EC 3.5.1.24), encoded by WP_002379533.1 or WP_002379454.1 or WP_002379724.1 or WP_002378718.1 or WP_002366997.1 or WP_002382241.1.

Geraniol degradation
- Geranyl diphosphate + Water ⇌ (3R)-Linalool + Diphosphate in the cytosol. geranyl-diphosphate diphosphate-lyase [(3R)-linalool-forming], encoded by WP_002355823.1 or EFMG_RS07610.
- Water + Nicotinamide adenine dinucleotide + trans-Citral ⇌ Geranic acid + 2 proton + Nicotinamide adenine dinucleotide - reduced in the cytosol. geranial:NAD+ oxidoreductase, encoded by WP_002381968.1 or EFMG_RS10085.

tRNA Charging
- L-Glutamyl-tRNA(Glu) + proton + Nicotinamide adenine dinucleotide phosphate - reduced → L-Glutamate 1-semialdehyde + Nicotinamide adenine dinucleotide phosphate + tRNA (Glu) in the cytosol. glutamyl-tRNA reductase (EC 1.2.1.70), no gene assigned.
- ATP + L-glutamate + tRNA (Glu) → AMP + L-Glutamyl-tRNA(Glu) + Diphosphate in the cytosol. Glutamyl-tRNA synthetase (EC 6.1.1.17), encoded by EFMG_RS08985.

Tetrahydrobiopterin metabolism
- GTP + Water → 7,8-dihydroneopterin 3-triphosphate(4-) + Formate + proton in the cytosol. GTP Cyclohydrolase I (EC 3.5.4.16), encoded by 565640.5.312_1.peg.

Xylene degradation
- 2-Hydroxy-3-carboxy-6-oxo-7-methylocta-2,4-dienoate + proton ⇌ 2-Hydroxy-6-oxo-7-methylocta-2,4-dienoate + Carbon dioxide in the cytosol. 2-Hydroxy-3-carboxy-6-oxo-7-methylocta-2,4-dienoate carboxy-lyase, encoded by WP_002379214.1.

Glycosphingolipid metabolism
- gibberellin A1(1-) + Water → GA2 + D-Galactose in the cytosol. Beta-Galactosidase (EC 3.2.1.23), encoded by EFMG_RS12715 or WP_002379146.1.

Biosynthesis of siderophore group nonribosomal peptides
- Water + Isochorismate → 2,3-Dihydro-2,3-dihydroxybenzoate + Pyruvate in the cytosol. isochorismatase (EC 3.3.2.1), encoded by EFMG_RS04500 or WP_002378999.1.

Lipopolysaccharide biosynthesis
- CTP + 3-Deoxy-D-manno-2-octulosonate → CMP-3-deoxy-D-manno-octulosonate + Diphosphate in the cytosol. 3-deoxy-manno-octulosonate cytidylyltransferase (EC 2.7.7.38), encoded by EFMG_RS14860 or WP_002359680.1.
- dTDP-4-dehydro-6-deoxy-L-mannose(2-) + proton + Nicotinamide adenine dinucleotide phosphate - reduced ⇌ dTDP-L-rhamnose + Nicotinamide adenine dinucleotide phosphate in the cytosol. dTDP-4-dehydrorhamnose reductase, reversible (EC 1.1.1.133), encoded by EFMG_RS13855 or EFMG_RS13855.

Histone phosphorylation
- Protein serine ⇌ [Protein]-D-serine in the cytosol. [Protein]-L-serine epimerase, encoded by EFMG_RS09785 or WP_002413512.1.
- ATP + Protein histidine → ADP + proton + Protein N-pros-phosphohistidine in the cytosol. ATP:protein-L-histidine N(pi)-phosphotransferase, encoded by WP_002357064.1 or EFMG_RS13425.

Limonene and pinene degradation
- cis-2-Methyl-5-isopropylhexa-2,5-dienal + Water + Nicotinamide adenine dinucleotide ⇌ cis-2-Methyl-5-isopropylhexa-2,5-dienoic acid + 2 proton + Nicotinamide adenine dinucleotide - reduced in the cytosol. cis-2-Methyl-5-isopropylhexa-2,5-dienal dehydrogenase, encoded by EFMG_RS10085 or WP_002381968.1.
- Water + Nicotinamide adenine dinucleotide + trans-2-Methyl-5-isopropylhexa-2,5-dienal ⇌ 2 proton + Nicotinamide adenine dinucleotide - reduced + trans-2-Methyl-5-isopropylhexa-2,5-dienoic acid in the cytosol. trans-2-Methyl-5-isopropylhexa-2,5-dienal dehydrogenase, encoded by EFMG_RS10085 or WP_002381968.1.

Primary amine metabolism
- Water + N-Methyl-2-oxoglutaramate ⇌ 2-Oxoglutarate + methylammonium in the cytosol. N-Methyl-2-oxoglutaramate methylamidohydrolase, encoded by WP_002410288.1 or WP_002379117.1 or WP_002378961.1.

Chloroalkane and chloroalkene degradation
- Acetaldehyde + Carbon dioxide → proton + 3-oxopropanoate in the cytosol. 3-oxopropanoate synthase (EC 4.1.1.-), encoded by WP_002379214.1.

Unassigned
- proton + Oxaloacetate → Carbon dioxide + Pyruvate in the cytosol. Oxaloacetate Decarboxylase (EC 1.1.1.38, 1.1.1.40, 4.1.1.-, 4.1.1.3), encoded by EFMG_RS09260 or EFMG_RS09220 or EFMG_RS09225 or EFMG_RS09265 or (WP_002379180.1 or EFMG_RS07430).
- ATP + D-glycerate → 3-Phospho-D-glycerate + ADP + proton in the cytosol. ATP:(R)-Glycerate 3-Phosphotransferase Ec:2.7.1.31, encoded by EFMG_RS15395 or WP_002367172.1 or EFMG_RS16575 or EFMG_RS04205.

Oxidative phosphorylation
- Water + Diphosphate → proton + 2 hydrogenphosphate in the cytosol. Inorganic Diphosphatase (EC 3.6.1.1), encoded by WP_002360265.1 or EFMG_RS11790.

Lipoate metabolism
- ATP + Lipoate ⇌ lipoyl-AMP(1-) + Diphosphate in the cytosol. RE1944 (EC 2.3.1.65), encoded by EFMG_RS06260.

Taurine and hypotaurine metabolism
- Water + Hypotaurine + Nicotinamide adenine dinucleotide ⇌ proton + Nicotinamide adenine dinucleotide - reduced + Taurine in the cytosol. Hypotaurine:NAD+ Oxidoreductase, encoded by WP_002354732.1.
- L-arginine + Taurine ⇌ Ornithine + Taurocyamine in the cytosol. L-arginine:taurine amidinotransferase, encoded by EFMG_RS09325.

CoA catabolism
- N-[(R)-pantothenoyl]-L-cysteinate + ATP ⇌ N-((R)-4-Phosphopantothenoyl)-L-cysteine + ADP + proton in the cytosol. ATP:Pantothenate 4-Phosphotransferase (EC 2.7.1.33), encoded by EFMG_RS08620.

Bile acid synthesis
- Nicotinamide adenine dinucleotide + 5beta-cholestane-3alpha,7alpha,26-triol ⇌ proton + Nicotinamide adenine dinucleotide - reduced + 3alpha,7alpha-dihydroxy-5beta-cholestan-26-al in the cytosol. Alcohol Dehydrogenase Bile Acid Biosynthesis, encoded by WP_002367445.1 or WP_002369360.1 or EFMG_RS07415 or EFMG_RS11900 or EFMG_RS12805.